One subsystem of Path2Models BMID000000141235, a genome-scale metabolic model of Trichodesmium erythraeum (strain IMS101): 12 reactions and 21 genes.
The model assigns no subsystems; reactions are grouped by the KEGG pathway of their KEGG reaction, so a group may be only a fragment of its pathway. Arrows are two-way because the pipeline did not curate directions.

- acetate + L-cysteine zwitterion ⇌ O-acetyl-L-serine zwitterion + hydrogen sulfide in the intracellular. O3-acetyl-L-serine:hydrogen-sulfide 2-amino-2-carboxyethyltransferase (EC 2.5.1.47, 2.5.1.49, 2.5.1.65, 4.2.99.8), encoded by Tery_1235 or Tery_4742 or MetaCyc_GJDR_4789_MONOMER or MetaCyc_GJDR_1243_MONOMER. KEGG R00897.
- CoA + O-acetyl-L-serine zwitterion ⇌ acetyl-CoA(4-) + L-serine in the intracellular. acetyl-CoA:L-serine O-acetyltransferase (EC 2.3.1.30), encoded by Tery_3017 or Tery_4132 or MetaCyc_GJDR_3046_MONOMER or MetaCyc_GJDR_4175_MONOMER. KEGG R00586.
- 8 H(+) + 3 reduced ferredoxin + HSO(3)(-) ⇌ 3 oxidized ferredoxin + 3 H2O + hydrogen sulfide in the intracellular. Hydrogen-sulfide:ferredoxin oxidoreductase (EC 1.8.7.1), encoded by Tery_3544 or MetaCyc_GJDR_3578_MONOMER. KEGG R00859.
- 3 H2O + 3 NADP(+) + hydrogen sulfide ⇌ 3 H(+) + 3 NADPH + HSO(3)(-) in the intracellular. hydrogen-sulfide:NADP+ oxidoreductase (EC 1.8.1.2, 1.8.2.2), encoded by Tery_3544 or MetaCyc_GJDR_3578_MONOMER. KEGG R00858.
- CO(2) + ammonioacetaldehyde + succinate(2-) + HSO(3)(-) ⇌ 2-oxoglutarate + taurine + dioxygen in the intracellular. Taurine, 2-oxoglutarate:O2 oxidoreductase (sulfite-forming) (EC 1.14.11.17), encoded by Tery_3110 or MetaCyc_GJDR_3139_MONOMER. KEGG R05320.
- H(+) + thioredoxin disulfide + adenosine 3',5'-bisphosphate + HSO(3)(-) ⇌ thioredoxin + 3'-phosphoadenosine-5'-phosphosulfate in the intracellular. adenosine 3',5'-bisphosphate,sulfite:oxidized-thioredoxin oxidoreductase (3'-phosphoadenosine-5'-phosphosulfate -forming) (EC 1.8.4.8), encoded by Tery_2837 or MetaCyc_GJDR_2862_MONOMER. KEGG R02021.
- H(+) + 3'-phosphoadenosine-5'-phosphosulfate + ADP ⇌ adenosine 5'-phosphosulfate + ATP in the intracellular. ATP:adenylylsulfate 3'-phosphotransferase (EC 2.7.1.25), encoded by Tery_1923 or Tery_3968 or Tery_1792 or MetaCyc_GJDR_1936_MONOMER or MetaCyc_GJDR_4009_MONOMER. KEGG R00509.
- H(+) + ATP + sulfate ⇌ diphosphate(3-) + adenosine 5'-phosphosulfate in the intracellular. ATP:sulfate adenylyltransferase (EC 2.7.7.4), encoded by Tery_2625 or MetaCyc_GJDR_2648_MONOMER. KEGG R00529.
- H2O + 3'-phosphoadenosine-5'-phosphosulfate ⇌ adenosine 5'-phosphosulfate + phosphate in the intracellular. 3'-Phospho-5'-adenylyl sulfate 3'-phosphohydrolase (EC 3.1.3.7), encoded by Tery_1792 or Tery_1923 or Tery_3968. KEGG R00508.
- H(+) + sulfate + ADP ⇌ adenosine 5'-phosphosulfate + phosphate in the intracellular. ADP:sulfate adenylyltransferase (EC 2.7.7.5), encoded by Tery_2625. KEGG R00530.
- H2O + adenosine 5'-phosphosulfate ⇌ 2 H(+) + AMP + sulfate in the intracellular. Adenylylsulfate sulfohydrolase (EC 3.6.2.1), encoded by Tery_2625. KEGG R00531.
- 3 H2O + hydrogen sulfide + an oxidized electron acceptor ⇌ 6 H(+) + AH2 + HSO(3)(-) in the intracellular. hydrogen-sulfide:acceptor oxidoreductase (EC 1.8.99.1), encoded by Tery_3544. KEGG R00861.

Subsystem: Sulfur metabolism